Generated from BioCyc Pathway/Genome Database (bernardnguyen/RetSynth): afrormosin conjugates interconversion
Organism: an organism or community that the file does not name
5 reactions.

1. RXN-9439-CPD-10077/WATER//CPD-7026/ALPHA-GLUCOSE.40.
   afrormosin-7-O-glucoside + H2O => afrormosin + alpha-D-glucopyranose  (CCO-CYTOSOL)

2. RXN-9437, EC 2.4.1.-
   UDP-alpha-D-glucose + afrormosin => H+ + afrormosin-7-O-glucoside + UDP  (CCO-CYTOSOL)

3. RXN-9439-CPD-10077/WATER//CPD-7026/GLC.30.
   afrormosin-7-O-glucoside + H2O => afrormosin + beta-D-glucopyranose  (CCO-CYTOSOL)

4. RXN-9439
   afrormosin-7-O-glucoside + H2O => afrormosin + D-glucopyranose  (CCO-CYTOSOL)

5. RXN-9438
   H+ + afrormosin-7-O-glucoside + malonate => afrormosin-7-O-glucoside-6''-O-malonate + H2O  (CCO-CYTOSOL)